# De Novo Triacylglycerol Biosynthesis TG(24:1(15Z)/20:3(5Z,8Z,11Z)/20:4(5Z,8Z,11Z,14Z)) (SMP0023936, PW024811)

Organism: Homo sapiens
Category: Metabolic

## Description
A triglyceride (TG, triacylglycerol, TAG, or triacylglyceride) is an ester derived from glycerol and three fatty acids. Triglycerides are the main constituents of body fat in humans and other animals, as well as vegetable fat. They are also present in the blood to enable the bidirectional transference of adipose fat and blood glucose from the liver, and are a major component of human skin oils. (Wikipedia) De novo biosynthesis of triglycerides is also known as the phosphatidic acid pathway, and it is mainly associated with the liver and adipose tissue. All membrane-localized enzymes are coloured dark green in the image. First, dihydroxyacetone phosphate (or glycerone phosphate) from glycolysis is used by the cytosolic enzyme glycerol-3-phosphate dehydrogenase [NAD(+)] to synthesize sn-glycerol 3-phosphate. Second, the mitochondrial outer membrane enzyme glycerol-3-phosphate acyltransferase esterifies an acyl-group to the sn-1 position of sn-glycerol 3-phosphate to form 1-acyl-sn-glycerol 3-phosphate (lysophosphatidic acid or LPA). The next three steps are localized to the endoplasmic reticulum membrane. The enzyme 1-acyl-sn-glycerol-3-phosphate acyltransferase converts LPA into phosphatidic acid (1,2-diacyl-sn-glycerol 3-phosphate) by esterifying an acyl-group to the sn-2 position of the glycerol backbone. Next, magnesium-dependent phosphatidate phosphatase catalyzes the conversion of phosphatidic acid into diacylglycerol. Last, the enzyme diacylglycerol O-acyltransferase synthesizes triacylglycerol from diacylglycerol and a fatty acyl-CoA.

## Proteins
Glycerol-3-phosphate acyltransferase 1, mitochondrial (GPAM, Q9HCL2); Glycerol-3-phosphate dehydrogenase [NAD(+)], cytoplasmic (GPD1, P21695); 1-acyl-sn-glycerol-3-phosphate acyltransferase alpha (AGPAT1, Q99943); Diacylglycerol O-acyltransferase 1 (DGAT1, O75907); Phosphatidate phosphatase LPIN1 (LPIN1, Q14693)

## Metabolites
Arachidonyl-CoA; Coenzyme A; DG(24:1(15Z)/20:3(5Z,8Z,11Z)/0:0); Dihydroxyacetone phosphate; Glycerol 3-phosphate; Hydrogen Ion; LPA(24:1(15Z)/0:0); Meadoyl-CoA; NAD; NADH; Nervonoyl-CoA; PA(24:1(15Z)/20:3(5Z,8Z,11Z)); Phosphate; TG(24:1(15Z)/20:3(5Z,8Z,11Z)/20:4(5Z,8Z,11Z,14Z)); Water

## Steps
1. NADH + Dihydroxyacetone phosphate + Hydrogen Ion => NAD + Glycerol 3-phosphate; catalyst: Glycerol-3-phosphate dehydrogenase [NAD(+)], cytoplasmic (GPD1)
2. Nervonoyl-CoA + Glycerol 3-phosphate => Coenzyme A + LPA(24:1(15Z)/0:0); catalyst: Glycerol-3-phosphate acyltransferase 1, mitochondrial (GPAM)
3. Meadoyl-CoA + LPA(24:1(15Z)/0:0) => Coenzyme A + PA(24:1(15Z)/20:3(5Z,8Z,11Z)); catalyst: 1-acyl-sn-glycerol-3-phosphate acyltransferase alpha (AGPAT1)
4. Water + PA(24:1(15Z)/20:3(5Z,8Z,11Z)) => DG(24:1(15Z)/20:3(5Z,8Z,11Z)/0:0) + Phosphate; catalyst: Phosphatidate phosphatase LPIN1 (LPIN1)
5. Arachidonyl-CoA + DG(24:1(15Z)/20:3(5Z,8Z,11Z)/0:0) => Coenzyme A + TG(24:1(15Z)/20:3(5Z,8Z,11Z)/20:4(5Z,8Z,11Z,14Z)); catalyst: Diacylglycerol O-acyltransferase 1 (DGAT1)

## Linked pathways
Glycolysis via Dihydroxyacetone phosphate

## References
PMID 18238778, PMID 21873652, PMID 16214399, PMID 8944226, PMID 24549054, PMID 7772607, PMID 14702039, PMID 17974005